NAD salvage pathway II (PNC IV cycle) in an organism or community that the file does not name
Subsystem of output_orthofinder_from_ec042 (PaulineGHG/aucomana), a genome-scale metabolic model of an organism or community that the file does not name. It holds 4 reactions and 3 genes.

- NAD+ + H2O → AMP + β-nicotinamide D-ribonucleotide + 2 H+ in the cytosol. NADH pyrophosphatase, encoded by SF4068.
- β-nicotinate D-ribonucleotide + ATP + H+ → nicotinate adenine dinucleotide + diphosphate in the cytosol. nicotinate-nucleotide adenylyltransferase, encoded by SF0642.
- ATP + L-glutamine + nicotinate adenine dinucleotide + H2O → H+ + L-glutamate + AMP + diphosphate + NAD+ in the cytosol. NH3-dependent NAD(+) synthetase, encoded by SF1486.
- nicotinate adenine dinucleotide + ammonium + ATP → H+ + AMP + diphosphate + NAD+ in the cytosol. NH3-dependent NAD(+) synthetase, encoded by SF1486.